Pathway: Carbapenem biosynthesis - Lacticaseibacillus paracasei W56
KEGG pathway lcw00332
Organism: Lacticaseibacillus paracasei W56 (Prokaryotes > Bacteria > Bacilli > Lacticaseibacillus)
Genes are placed on KEGG's reference pathway by orthology. The organism may not use every step.
Class: Metabolism > Biosynthesis of other secondary metabolites

Reactions
- L-Glutamate => L-Glutamyl 5-phosphate. ATP + L-Glutamate <=> ADP + L-Glutamyl 5-phosphate (R00239, EC 2.7.2.11). Catalysed by glutamate 5-kinase: proB (BN194_24910).
- L-Glutamyl 5-phosphate => L-Glutamate 5-semialdehyde. L-Glutamate 5-semialdehyde + Orthophosphate + NADP+ <=> L-Glutamyl 5-phosphate + NADPH + H+ (R03313, EC 1.2.1.41). Catalysed by glutamate-5-semialdehyde dehydrogenase: proA (BN194_24900).
